AGORA2 Helicobacter pylori Hp A 16: Folate metabolism
Organism: Helicobacter pylori Hp A 16
25 reactions and 21 genes.
Reactions are grouped by the subsystem they have in other AGORA2 strains.

1. 4-amino-4-deoxychorismate synthase, EC 2.6.1.85
   chorismate + L-glutamine => 4-amino-4-deoxychorismate + L-glutamate  (cytoplasm)
   Genes: 992055.3.1430_21.peg or 992055.3.391_22.peg

2. 4-aminobenzoate synthase, EC 4.1.3.38
   4-amino-4-deoxychorismate => 4-Aminobenzoate + H+ + Pyruvate  (cytoplasm)
   Genes: 992055.3.391_22.peg

3. dihydropteroate synthase, EC 2.5.1.15
   2-Amino-4-hydroxy-6-hydroxymethyl-7,8-dihydropteridine + 4-Aminobenzoate => Dihydropteroate + H2O  (cytoplasm)
   Genes: AYS11_RS06560 or WP_000636123.1 or WP_000570903.1

4. dihydrofolate synthase, EC 6.3.2.12
   ATP + Dihydropteroate + L-glutamate => ADP + 7,8-Dihydrofolate + H+ + phosphate  (cytoplasm)
   Genes: 992055.3.33_11_19.peg

5. dihydrofolate reductase, EC 1.5.1.3
   7,8-Dihydrofolate + NADP+ <=> Folate + NADPH  (cytoplasm)
   Genes: AYS11_RS06560

6. Dihydrofolate Reductase, EC 1.5.1.3
   7,8-Dihydrofolate + H+ + NADPH <=> NADP+ + 5,6,7,8-Tetrahydrofolate  (cytoplasm)
   Genes: 992055.3.1378_13.peg

7. 5-Formyltetrahydrofolate:L-glutamate N-formiminotransferase
   5-formyltetrahydrofolate(2-) + L-glutamate <=> H+ + N-Formyl-L-glutamate + 5,6,7,8-Tetrahydrofolate  (cytoplasm)
   Genes: AYS11_RS05325 or WP_001223452.1

8. TetrahydrofolateL-glutamate gamma-ligase (ADP-forming), EC 6.3.2.17
   ATP + L-glutamate + 5,6,7,8-Tetrahydrofolate => ADP + H+ + phosphate + Tetrahydrofolyl-[Glu](2)  (cytoplasm)
   Genes: 992055.3.33_11_19.peg

9. Glutamate formiminotransferase (EC 2.1.2.5) @ Glutamate formyltransferase
   5-Formiminotetrahydrofolate + L-glutamate <=> N-Formimidoyl-L-glutamate + H+ + 5,6,7,8-Tetrahydrofolate  (cytoplasm)
   Genes: WP_001223452.1 or AYS11_RS05325

10. dihydropteroate synthase, EC 2.5.1.15
   2-Amino-4-hydroxy-6-hydroxymethyl-7,8-dihydropteridine diphosphate + 4-Aminobenzoate => Dihydropteroate + Diphosphate  (cytoplasm)
   Genes: 992055.3.1378_13.peg

11. Folylpolyglutamate Synthetase (10Fthf), EC 6.3.2.17
   10-Formyltetrahydrofolate + ATP + 4 L-glutamate => 10-formyltetrahydrofolate-[Glu](5) + ADP + 3 H2O + H+ + phosphate  (cytoplasm)
   Genes: (AYS11_RS00160 or WP_000797898.1) and AYS11_RS00160

12. Meso-diaminopimelate D-dehydrogenase, EC 1.4.1.16
   meso-2,6-Diaminoheptanedioate + H2O + NADP+ <=> H+ + L-2-Amino-6-oxopimelate + NADPH + Ammonium  (cytoplasm)
   Genes: 992055.3.388.peg

13. Dihydroneopterin triphosphate pyrophosphatase, EC 3.6.1.-
   7,8-dihydroneopterin 3-triphosphate(4-) + H2O => Dihydroneopterin monophosphate + H+ + Diphosphate  (cytoplasm)

14. Dihydroneopterin monophosphate dephosphorylase, EC 3.6.1.-
   Dihydroneopterin monophosphate + H2O => Dihydroneopterin + phosphate  (cytoplasm)

15. dihydroneopterin aldolase, EC 4.1.2.25
   Dihydroneopterin => 2-Amino-4-hydroxy-6-hydroxymethyl-7,8-dihydropteridine + glycolaldehyde  (cytoplasm)
   Genes: 992055.3.1636_7.peg or 992055.3.981_7.peg

16. 2-amino-4-hydroxy-6-hydroxymethyldihydropteridine diphosphokinase, EC 2.7.6.3
   2-Amino-4-hydroxy-6-hydroxymethyl-7,8-dihydropteridine + ATP => 2-Amino-4-hydroxy-6-hydroxymethyl-7,8-dihydropteridine diphosphate + AMP + H+  (cytoplasm)
   Genes: 992055.3.505.peg

17. 5-Formethyltetrahydrofolate Cyclo-Ligase, EC 6.3.3.2
   5-formyltetrahydrofolate(2-) + ATP => ADP + 5,10-Methenyltetrahydrofolate + phosphate  (cytoplasm)
   Genes: WP_000816558.1 or AYS11_RS04485

18. Methenyltetrahydrofolate Cyclohydrolase, EC 3.5.4.9
   H2O + 5,10-Methenyltetrahydrofolate <=> 10-Formyltetrahydrofolate + H+  (cytoplasm)
   Genes: AYS11_RS03550 and AYS11_RS03550

19. formyltetrahydrofolate deformylase, EC 3.5.1.10
   10-Formyltetrahydrofolate + H2O => Formate + H+ + 5,6,7,8-Tetrahydrofolate  (cytoplasm)
   Genes: WP_000889103.1 or AYS11_RS06085

20. Methylenetetrahydrofolate Dehydrogenase (NADP), EC 1.5.1.5
   5,10-Methylenetetrahydrofolate + NADP+ <=> 5,10-Methenyltetrahydrofolate + NADPH  (cytoplasm)
   Genes: AYS11_RS03550 and AYS11_RS03550

21. GTP 7, 8-8, 9-Dihydrolase, EC 3.5.4.16
   GTP + H2O => Formamidopyrimidine nucleoside triphosphate  (cytoplasm)
   Genes: AYS11_RS05500

22. Formamidopyrimidine Nucleoside Triphosphate 7, 8-8, 9-Dihydrolase, EC 3.5.4.16
   Formamidopyrimidine nucleoside triphosphate + H2O => 2,5-Diaminopyrimidine nucleoside triphosphate + Formate + H+  (cytoplasm)
   Genes: AYS11_RS05500

23. GTP 7, 8-8, 9-Dihydrolase, EC 3.5.4.16
   2,5-Diaminopyrimidine nucleoside triphosphate => 2,5-Diamino-6-(5-triphosphoryl-3,4-trihydroxy-2-oxopentyl)- amino-4-oxopyrimidine  (cytoplasm)
   Genes: AYS11_RS05500

24. 2-Amino-4-Hydroxy-6- (Erythro-1, 2, 3-Trihydroxypropyl) Dihydropteridine Triphosphate 7, 8-8, 9-Dihydrolase, EC 3.5.4.16
   7,8-dihydroneopterin 3-triphosphate(4-) + H2O => 2,5-Diamino-6-(5-triphosphoryl-3,4-trihydroxy-2-oxopentyl)- amino-4-oxopyrimidine  (cytoplasm)
   Genes: AYS11_RS05500

25. 5-Methyltetrahydrofolate:NAD+ Oxidoreductase / Ec:1.5.1.20
   5-Methyltetrahydrofolate + NAD+ <=> 2 H+ + 5,10-Methylenetetrahydrofolate + NADH  (cytoplasm)